Cardiolipin Biosynthesis CL(14:0/16:1(9Z)/20:2(11Z,14Z)/20:5(5Z,8Z,11Z,14Z,17Z)) (SMP0274613)

Organism: Mus musculus
Category: Metabolite Pathway / Metabolic

Summary:
Cardiolipin (CL) is an important component of the inner mitochondrial membrane where it constitutes about 20% of the total lipid composition. It is essential for the optimal function of numerous enzymes that are involved in mitochondrial energy metabolism (Wikipedia). Cardiolipin biosynthesis occurs mainly in the mitochondria, but there also exists an alternative synthesis route for CDP-diacylglycerol that takes place in the endoplasmic reticulum. This second route may supplement this pathway. All membrane-localized enzymes are coloured dark green in the image. First, dihydroxyacetone phosphate (or glycerone phosphate) from glycolysis is used by the cytosolic enzyme glycerol-3-phosphate dehydrogenase [NAD(+)] to synthesize sn-glycerol 3-phosphate. Second, the mitochondrial outer membrane enzyme glycerol-3-phosphate acyltransferase esterifies an acyl-group to the sn-1 position of sn-glycerol 3-phosphate to form 1-acyl-sn-glycerol 3-phosphate (lysophosphatidic acid or LPA). Third, the enzyme 1-acyl-sn-glycerol-3-phosphate acyltransferase converts LPA into phosphatidic acid (PA or 1,2-diacyl-sn-glycerol 3-phosphate) by esterifying an acyl-group to the sn-2 position of the glycerol backbone. PA is then transferred to the inner mitochondrial membrane to continue cardiolipin synthesis. Fourth, magnesium-dependent phosphatidate cytidylyltransferase catalyzes the conversion of PA into CDP-diacylglycerol. Fifth, CDP-diacylglycerol--glycerol-3-phosphate 3-phosphatidyltransferase synthesizes phosphatidylglycerophosphate (PGP). Sixth, phosphatidylglycerophosphatase and protein-tyrosine phosphatase dephosphorylates PGP to form phosphatidylglycerol (PG). Last, cardiolipin synthase catalyzes the synthesis of cardiolipin by transferring a phosphatidyl group from a second CDP-diacylglycerol to PG. It requires a divalent metal cation cofactor.

Proteins:
Glycerol-3-phosphate dehydrogenase [NAD(+)], cytoplasmic (Gpd1, P13707); Glycerol-3-phosphate dehydrogenase [NAD(+)], cytoplasmic (Gpd1, Q5DTS5); 1-Acyl-sn-glycerol-3-phosphate acyltransferase epsilon (Agpat5, Q9D1E8); 1-acyl-sn-glycerol-3-phosphate acyltransferase epsilon (Agpat5, Q8CGN6); Phosphatidate cytidylyltransferase 2 (Cds2, Q99L43); Phosphatidate cytidylyltransferase 2 (Cds2, Q6NSU1); CDP-diacylglycerol--glycerol-3-phosphate 3-phosphatidyltransferase, mitochondrial (Pgs1, Q8BHF7); CDP-diacylglycerol--glycerol-3-phosphate 3-phosphatidyltransferase, mitochondrial (Pgs1, Q8R4R7); Phosphatidylglycerophosphatase and protein-tyrosine phosphatase 1 (Ptpmt1, Q66GT5); Phosphatidylglycerophosphatase and protein-tyrosine phosphatase 1 (Ptpmt1, Q9D622); Glycerol-3-phosphate acyltransferase; Cardiolipin synthase

Genes in the diagram:
Gpam, Crls1

Metabolites:
CDP-DG(14:0/16:1(9Z)); Coenzyme A; Cytidine monophosphate; Cytidine triphosphate; Dihydroxyacetone phosphate; Glycerol 3-phosphate; Hydrogen Ion; LysoPA(14:0/0:0); NAD; NADH; PA(14:0/16:1(9Z)); Palmitoleyl-CoA; PG(16:0/16:0); PGP(14:0/16:1(9Z)); Phosphate; Pyrophosphate; Tetradecanoyl-CoA ; Water

Reactions among these elements:
1. Dihydroxyacetone phosphate + NADH => Glycerol 3-phosphate + NAD; enzyme: Glycerol-3-phosphate dehydrogenase [NAD(+)], cytoplasmic (Gpd1)
2. CDP-DG(14:0/16:1(9Z)) + Glycerol 3-phosphate => PGP(14:0/16:1(9Z)) + Cytidine monophosphate; enzyme: CDP-diacylglycerol--glycerol-3-phosphate 3-phosphatidyltransferase, mitochondrial
3. Tetradecanoyl-CoA  + Glycerol 3-phosphate => Coenzyme A + LysoPA(14:0/0:0); enzyme: Glycerol-3-phosphate acyltransferase (Gpam), glycerol-3-phosphate acyltransferase
4. LysoPA(14:0/0:0) + Palmitoleyl-CoA => Coenzyme A + PA(14:0/16:1(9Z)); enzyme: 1-Acyl-sn-glycerol-3-phosphate acyltransferase epsilon

References:
PMID 3027100, PMID 3755721, PMID 3015943, PMID 1721057, PMID 16682971, PMID 16141072